Terpenoid backbone biosynthesis in Vibrio parahaemolyticus v110
Subsystem of AGORA2 Vibrio parahaemolyticus v110, a genome-scale metabolic model of Vibrio parahaemolyticus v110, version 2.01. It holds 12 reactions and 17 genes.

- Glyceraldehyde 3-phosphate + H+ + Pyruvate => CO2 + 1-deoxy-D-xylulose 5-phosphate in the cytosol. 1-deoxy-D-xylulose 5-phosphate synthase (EC 4.1.3.37), encoded by (I605_RS0104035 or I605_RS0109405) or WP_015296331.1.
- 1-deoxy-D-xylulose 5-phosphate + H+ + NADPH <=> 2-C-methyl-D-erythritol 4-phosphate + NADP+ in the cytosol. 1-deoxy-D-xylulose reductoisomerase, reversible (EC 1.1.1.267), encoded by I605_RS0119340 or WP_023624335.1.
- 2-C-methyl-D-erythritol 4-phosphate + CTP + H+ => 4-(cytidine 5-diphospho)-2-C-methyl-D-erythritol + Diphosphate in the cytosol. 2-C-methyl-D-erythritol 4-phosphate cytidylyltransferase (EC 2.7.7.60), encoded by WP_029822603.1 or WP_005454982.1 or I605_RS0113505 or I605_RS0116620.
- 4-(cytidine 5-diphospho)-2-C-methyl-D-erythritol + ATP => 2-phospho-4-(cytidine 5-diphospho)-2-C-methyl-D-erythritol + ADP + H+ in the cytosol. 4-(cytidine 5-diphospho)-2-C-methyl-D-erythritol kinase (EC 2.7.1.148), encoded by I605_RS0103700.
- 2-phospho-4-(cytidine 5-diphospho)-2-C-methyl-D-erythritol => 2-C-methyl-D-erythritol 2,4-cyclodiphosphate + CMP in the cytosol. 2-C-methyl-D-erythritol 2,4-cyclodiphosphate synthase (EC 4.6.1.12), encoded by (I605_RS0105655 or WP_005455572.1) or WP_023623888.1.
- 2-C-methyl-D-erythritol 2,4-cyclodiphosphate + NADH => 1-hydroxy-2-methyl-2-(E)-butenyl 4-diphosphate + H2O + NAD+ in the cytosol. 2C-methyl-D-erythritol 2,4 cyclodiphosphate dehydratase (EC 1.17.7.1), no gene assigned.
- 1-hydroxy-2-methyl-2-(E)-butenyl 4-diphosphate + H+ + NADH => Dimethylallyl diphosphate + H2O + NAD+ in the cytosol. 1-hydroxy-2-methyl-2-(E)-butenyl 4-diphosphate reductase (dmpp) (EC 1.17.1.2), no gene assigned.
- Dimethylallyl diphosphate + Leachianone G <=> Diphosphate + Sophoraflavanone G in the cytosol. dimethylallyl-diphosphate:leachianone-G 2-dimethylallyltransferase, encoded by I605_RS0106540.
- Dimethylallyl diphosphate + Naringenin <=> Flavaprenin + Diphosphate in the cytosol. dimethylallyl-diphosphate:naringenin 8-dimethylallyltransferase, encoded by WP_005457195.1 or I605_RS0125010.
- H2O + O2 + Prenyl-L-cysteine => L-cysteine + Hydrogen peroxide + Prenal in the cytosol. S-prenyl-L-cysteine:oxygen oxidoreductase, encoded by WP_005454656.1.
- Farnesyl diphosphate + 4 Isopentenyl diphosphate => all-trans-Heptaprenyl diphosphate + 4 Diphosphate in the cytosol. prenyl transferase (EC 2.5.1.30), no gene assigned.
- all-trans-Heptaprenyl diphosphate + Isopentenyl diphosphate => all-trans-Octaprenyl diphosphate + Diphosphate in the cytosol. all-trans-Heptaprenyltransferase (EC 2.5.1.90), no gene assigned.